A KEGG organism pathway
Organism: Megalopta genalis (Eukaryotes > Animals > Insects > Hymenoptera)
Genes are placed on KEGG's reference pathway by orthology. The organism may not use every step.

Reactions
- Sulfate => Adenylyl sulfate. ATP + Sulfate <=> Diphosphate + Adenylyl sulfate (R00529, EC 2.7.7.4). Catalysed by 3'-phosphoadenosine 5'-phosphosulfate synthase: 117222420, Papss (117228966).
- Adenylyl sulfate => 3'-Phosphoadenylyl sulfate. ATP + Adenylyl sulfate <=> ADP + 3'-Phosphoadenylyl sulfate (R00509, EC 2.7.1.25). Catalysed by 3'-phosphoadenosine 5'-phosphosulfate synthase: 117222420, Papss.

Name of this pathway: Sulfur cycle - Megalopta genalis
KEGG pathway mgen01320
Class: Pathway map
